# De Novo Triacylglycerol Biosynthesis TG(18:0/22:5(7Z,10Z,13Z,16Z,19Z)/20:3(8Z,11Z,14Z)) (PW141909)

Organism: Mus musculus
Category: Metabolic
Propagated by homology from PW033934

## Reactions among these elements
1. Dihydroxyacetone phosphate + NADH => Glycerol 3-phosphate + NAD; catalyst: Glycerol-3-phosphate dehydrogenase [NAD(+)], cytoplasmic (Gpd1)
2. Stearoyl-CoA + Glycerol 3-phosphate => Coenzyme A + LysoPA(18:0/0:0); catalyst: Glycerol-3-phosphate acyltransferase (Gpam), glycerol-3-phosphate acyltransferase
3. LysoPA(18:0/0:0) + Clupanodonoyl-CoA => Coenzyme A + PA(18:0/22:5(7Z,10Z,13Z,16Z,19Z)); catalyst: 1-Acyl-sn-glycerol-3-phosphate acyltransferase (Agpat2)
4. PA(18:0/22:5(7Z,10Z,13Z,16Z,19Z)) + Water => DG(18:0/22:5(7Z,10Z,13Z,16Z,19Z)/0:0) + Phosphate; catalyst: Phosphatidate phosphatase (Lpin1)
5. DG(18:0/22:5(7Z,10Z,13Z,16Z,19Z)/0:0) + Dihomo-γ-Linolenoyl-CoA => TG(18:0/22:5(7Z,10Z,13Z,16Z,19Z)/20:3(8Z,11Z,14Z)) + Coenzyme A; catalyst: Diacylglycerol O-acyltransferase

## Proteins
Glycerol-3-phosphate dehydrogenase [NAD(+)], cytoplasmic (Gpd1, P13707); Glycerol-3-phosphate dehydrogenase [NAD(+)], cytoplasmic (Gpd1, Q5DTS5); Glycerol-3-phosphate acyltransferase; 1-acyl-sn-glycerol-3-phosphate acyltransferase

## Genes in the diagram
Gpam, Agpat1, Lpin1, Dgat1

## Metabolites
Clupanodonoyl-CoA; Coenzyme A; DG(18:0/22:5(7Z,10Z,13Z,16Z,19Z)/0:0); Dihomo-γ-Linolenoyl-CoA; Dihydroxyacetone phosphate; Glycerol 3-phosphate; Hydrogen Ion; LysoPA(18:0/0:0); NAD; NADH; PA(18:0/22:5(7Z,10Z,13Z,16Z,19Z)); Phosphate; Stearoyl-CoA; TG(18:0/22:5(7Z,10Z,13Z,16Z,19Z)/20:3(8Z,11Z,14Z)); Water

## Description
A triglyceride (TG, triacylglycerol, TAG, or triacylglyceride) is an ester derived from glycerol and three fatty acids. Triglycerides are the main constituents of body fat in humans and other animals, as well as vegetable fat. They are also present in the blood to enable the bidirectional transference of adipose fat and blood glucose from the liver, and are a major component of human skin oils. (Wikipedia) De novo biosynthesis of triglycerides is also known as the phosphatidic acid pathway, and it is mainly associated with the liver and adipose tissue. All membrane-localized enzymes are coloured dark green in the image. First, dihydroxyacetone phosphate (or glycerone phosphate) from glycolysis is used by the cytosolic enzyme glycerol-3-phosphate dehydrogenase [NAD(+)] to synthesize sn-glycerol 3-phosphate. Second, the mitochondrial outer membrane enzyme glycerol-3-phosphate acyltransferase esterifies an acyl-group to the sn-1 position of sn-glycerol 3-phosphate to form 1-acyl-sn-glycerol 3-phosphate (lysophosphatidic acid or LPA). The next three steps are localized to the endoplasmic reticulum membrane. The enzyme 1-acyl-sn-glycerol-3-phosphate acyltransferase converts LPA into phosphatidic acid (1,2-diacyl-sn-glycerol 3-phosphate) by esterifying an acyl-group to the sn-2 position of the glycerol backbone. Next, magnesium-dependent phosphatidate phosphatase catalyzes the conversion of phosphatidic acid into diacylglycerol. Last, the enzyme diacylglycerol O-acyltransferase synthesizes triacylglycerol from diacylglycerol and a fatty acyl-CoA.